698952.3 (emmamglass/bacterialvaginosis_interactions): Terpenoid backbone biosynthesis
Organism: Gardnerella vaginalis 0288E
9 reactions and 7 genes.
The model file names no subsystems; reactions are grouped by the subsystem or pathway that their identifiers have in BiGG, VMH, KEGG or MetaCyc, so a group may be only a fragment of its pathway.
Identifiers like tfr:BR63_04245 are KEGG genes, often of other species, which seem to stand in for this genome's matching genes.

- 1-Hydroxy-2-methyl-2-butenyl 4-diphosphate + NADH + H+ -> DMAPP + H2O + NAD in the cytosol. (E)-4-hydroxy-3-methylbut-2-en-1-yl diphosphate reductase (EC 1.17.1.2), encoded by tfr:BR63_04245.
- Isopentenyldiphosphate + DMAPP -> PPi + H+ + Geranyldiphosphate in the cytosol. (2E,6E)-farnesyl diphosphate synthetase (EC 2.5.1.1), encoded by gvg:HMPREF0421_20604.
- Geranyldiphosphate + Isopentenyldiphosphate -> Farnesyldiphosphate + PPi + H+ in the cytosol. (2E,6E)-farnesyl diphosphate synthase (EC 2.5.1.10), encoded by gvg:HMPREF0421_20604.
- Isopentenyldiphosphate + Farnesyldiphosphate -> Geranylgeranyl diphosphate + PPi + H+ in the cytosol. Trans,Trans-Farnesyl-Diphosphate:Isopentenyl-Diphosphate Farnesyltranstransferase (EC 2.5.1.29), encoded by gvg:HMPREF0421_20604.
- Isopentenyldiphosphate <-> DMAPP in the cytosol. Isopentenylpyrophosphate Isomerase (EC 5.3.3.2), encoded by gvg:HMPREF0421_21151 or piv:NCTC13079_01562.
- NADPH + H+ + 1-Hydroxy-2-methyl-2-butenyl 4-diphosphate -> Isopentenyldiphosphate + H2O + NADP in the cytosol. (E)-4-hydroxy-3-methylbut-2-en-1-yl diphosphate reductase (EC 1.17.1.2), encoded by tfr:BR63_04245.
- trans,trans,cis-Geranylgeranyl diphosphate + 7 Isopentenyldiphosphate -> Bactoprenyl diphosphate + 7 PPi + 7 H+ in the cytosol. Di-Trans,Poly-Cis-Decaprenyl-Diphosphate:Isopentenyl-Diphosphate (EC 2.5.1.31), encoded by gvg:HMPREF0421_20508.
- Mevalonic acid + 2 NAD + CoA <-> HMG-CoA + 2 NADH + 2 H+ in the cytosol. Hydroxymethylglutaryl-Coa Reductase (EC 1.1.1.88), encoded by gvg:HMPREF0421_21108.
- 5-diphosphomevalonate + ATP -> Isopentenyldiphosphate + ADP + Phosphate + CO2 in the cytosol. Atp:(R)-5-Diphosphomevalonate Carboxy-Lyase (Adding Atp; Isopentenyl-Diphosphate-Forming) (EC 4.1.1.33), encoded by gvg:HMPREF0421_21152.

Genes: tfr:BR63_04245, gvg:HMPREF0421_20604, gvg:HMPREF0421_21108, gvg:HMPREF0421_20508, gvg:HMPREF0421_21152, gvg:HMPREF0421_21151, piv:NCTC13079_01562